Two-component system - Pseudomonas putida DLL-E4
KEGG pathway ppud02020
Organism: Pseudomonas putida DLL-E4 (Prokaryotes > Bacteria > other Gammaproteobacteria > Pseudomonas)
Derived from the reference map by orthology, which does not show that the pathway is active here.
Class: Environmental Information Processing > Signal transduction

Two-component signal transduction systems enable bacteria to sense, respond, and adapt to changes in their environment or in their intracellular state. Each two-component system consists of a sensor protein-histidine kinase (HK) and a response regulator (RR). In the prototypical two-component pathway, the sensor HK phosphorylates its own conserved His residue in response to a signal(s) in the environment. Subsequently, the phosphoryl group of HK is transferred onto a specific Asp residue on the RR. The activated RR can then effect changes in cellular physiology, often by regulating gene expression. Two-component pathways thus often enable cells to sense and respond to stimuli by inducing changes in transcription.

[Interactions and regulation (reference wiring, genes placed by orthology)]
* Orthophosphate is linked to DW66_5739 [phoR] (relation type not given).
* DW66_5739 [phoR] activates DW66_5738 [phoB] by phosphorylation.
* Magnesium cation is linked to DW66_3512 [phoQ]/DW66_4467 [phoQ] (relation type not given).
* DW66_3512 [phoQ]/DW66_4467 [phoQ] activates DW66_3513 [phoP]/DW66_4468 [phoP] by phosphorylation.
* Polymyxin B is linked to DW66_3512 [phoQ]/DW66_4467 [phoQ] (relation type not given).
* Potassium cation is linked to DW66_0251 [envZ] (relation type not given).
* DW66_0251 [envZ] activates DW66_0250 [ompR] by phosphorylation.
* DW66_3517 [rstB]/DW66_4472 [rstB] activates DW66_3518 [rstA]/DW66_4473 [rstA] by phosphorylation.
* DW66_0340 [creC] activates DW66_0339 [creB] by phosphorylation.
* DW66_4285 [cpxR] induces expression of DW66_4610 [degP].
* DW66_1676 [csrA]/DW66_3743 [csrA]/DW66_4249 [csrA] induces expression of DW66_1225 [barA]/DW66_1587 [barA].
* DW66_1225 [barA]/DW66_1587 [barA] activates DW66_2476 [uvrY]/DW66_3942 [uvrY] by phosphorylation.
* Copper is linked to DW66_0817 [cusS] group (DW66_0817 [cusS], DW66_2016 [cusS], DW66_3768 [cusS], DW66_4602 [cusS], DW66_5795 [cusS]) (relation type not given).
* DW66_0817 [cusS] group activates DW66_0818 [cusR] group (DW66_0818 [cusR], DW66_2017 [cusR], DW66_3769 [cusR], DW66_4601 [cusR], DW66_5794 [cusR], DW66_5824 [cusR]) by phosphorylation.
* DW66_0818 [cusR] group induces expression of DW66_5796 [cusC], DW66_5800 [cusF], DW66_5797 [cusB] and DW66_5799 [cusA].
* DW66_1955 [evgS]/DW66_3148 [evgS] activates DW66_1956 [evgA]/DW66_3147 [evgA]/DW66_4556 [evgA] by phosphorylation.
* L-Noradrenaline/L-Adrenaline activates DW66_2384 [qseC]/DW66_4061 [qseC].
* DW66_2384 [qseC]/DW66_4061 [qseC] activates DW66_2383 [qseB]/DW66_4062 [qseB] by phosphorylation.
* DW66_2383 [qseB]/DW66_4062 [qseB] induces expression of DW66_4209 [fliC], DW66_4184 [fliA] and DW66_4179 [motA]/DW66_5138 [motA].
* Potassium cation activates DW66_4003 [kdpD].
* DW66_4003 [kdpD] activates DW66_4002 [kdpE] by phosphorylation.
* DW66_4002 [kdpE] induces expression of DW66_4006 [kdpA], DW66_4005 [kdpB] and DW66_4004 [kdpC].
* DW66_4619 [tctE] activates DW66_4620 [tctD] by phosphorylation.
* DW66_4620 [tctD] induces expression of DW66_4624 [tctA], DW66_4623 [tctB] and DW66_4622 [tctC].
* DW66_0590 [pprB] induces expression of DW66_2193 [cupE] group (DW66_2193 [cupE], DW66_2194 [cupE], DW66_2195 [cupE], DW66_2196 [cupE], DW66_2199 [cupE], DW66_1809 [fimC], DW66_2197 [fimC], DW66_1804 [fimD], DW66_2198 [fimD]).
* Zinc cation/Lead is linked to DW66_0661 [zraS] (relation type not given).
* Nitrogen is linked to DW66_5285 [glnL] (relation type not given).
* DW66_5285 [glnL] activates DW66_5286 [glnG] by phosphorylation.
* DW66_5286 [glnG] induces expression of DW66_2451 [glnA] group (DW66_2451 [glnA], DW66_3037 [glnA], DW66_3427 [glnA], DW66_4331 [glnA], DW66_5283 [glnA], DW66_5429 [glnA], DW66_5430 [glnA], DW66_5718 [glnA]).
* Succinate/(S)-Malate/L-Aspartate is linked to DW66_0268 [dctB]/DW66_4637 [dctB] (relation type not given).
* DW66_0268 [dctB]/DW66_4637 [dctB] activates DW66_0267 [dctD]/DW66_4638 [dctD] by phosphorylation.
* DW66_0267 [dctD]/DW66_4638 [dctD] induces expression of DW66_2115 [dctA] group (DW66_2115 [dctA], DW66_2546 [dctA], DW66_3511 [dctA], DW66_4466 [dctA]).
* DW66_0107 [kinB] activates DW66_0108 [algB] by phosphorylation.
* DW66_0108 [algB] induces expression of DW66_4794 [algD].
* DW66_0943 [rpoN] induces expression of DW66_0646 [pilA].
* L-Noradrenaline/L-Adrenaline is linked to DW66_2384 [qseC]/DW66_4061 [qseC] (relation type not given).
* The complex of DW66_5224 [pilJ] + DW66_5223 [chpA] + DW66_5225 [pilI] activates DW66_5227 [pilG] and DW66_5226 [pilH] by phosphorylation.
* The complex of DW66_4181 [cheA] + DW66_1966 [aer] group (DW66_1966 [aer], DW66_2116 [aer], DW66_3772 [aer], DW66_3937 [aer], DW66_4305 [aer], DW66_0321 [mcp], DW66_0324 [mcp], DW66_0577 [mcp], DW66_0601 [mcp], DW66_0797 [mcp], DW66_1746 [mcp], DW66_1976 [mcp], DW66_2108 [mcp], DW66_2436 [mcp], DW66_2647 [mcp], DW66_2788 [mcp], DW66_3149 [mcp], DW66_3321 [mcp], DW66_3613 [mcp], DW66_4428 [mcp], DW66_4672 [mcp], DW66_4880 [mcp], DW66_5254 [mcp], DW66_5255 [mcp]) + DW66_4175 [cheW]/DW66_4176 [cheW] activates DW66_4183 [cheY], DW66_3656 [cheB]/DW66_4180 [cheB]/DW66_2963 [cheBR] and DW66_0824 [cheV]/DW66_1986 [cheV]/DW66_4231 [cheV] by phosphorylation.
* DW66_3656 [cheB]/DW66_4180 [cheB]/DW66_2963 [cheBR] inhibits DW66_1966 [aer] group by demethylation.
* DW66_3657 [cheR]/DW66_4230 [cheR]/DW66_2963 [cheBR] activates DW66_1966 [aer] group by methylation.
* The complex of DW66_1086 [wspA]/DW66_1420 [wspA] + DW66_1087 [wspB] group (DW66_1087 [wspB], DW66_1421 [wspB], DW66_1089 [wspD], DW66_1423 [wspD]) + DW66_1090 [wspE]/DW66_1424 [wspE] activates DW66_1092 [wspR]/DW66_1426 [wspR] and DW66_1091 [wspF]/DW66_1425 [wspF] by phosphorylation.
* DW66_1091 [wspF]/DW66_1425 [wspF] inhibits DW66_1086 [wspA]/DW66_1420 [wspA] by demethylation.
* DW66_1092 [wspR]/DW66_1426 [wspR] is linked to 3',5'-Cyclic diGMP (relation type not given).
* Fe-enterobactin is linked to DW66_1227 [pfeS]/DW66_1589 [pfeS] (relation type not given).
* DW66_1227 [pfeS]/DW66_1589 [pfeS] activates DW66_1226 [pfeR]/DW66_1588 [pfeR] by phosphorylation.
* DW66_1226 [pfeR]/DW66_1588 [pfeR] induces expression of DW66_2100 [fepA].
* DW66_1088 [wspC]/DW66_1422 [wspC] activates DW66_1086 [wspA]/DW66_1420 [wspA] by methylation.
* DW66_0174 [algR] induces expression of DW66_4794 [algD].
* Oxygen is linked to DW66_3316 [fixL] (relation type not given).
* DW66_4214 [flrA] induces expression of DW66_4207 [flrB].
* DW66_4207 [flrB] activates DW66_4206 [flrC] by phosphorylation.
* DW66_0943 [rpoN] induces expression of DW66_4207 [flrB].
* DW66_0943 [rpoN] induces expression of DW66_4579 [aauS].
* DW66_4579 [aauS] activates DW66_4580 [aauR] by phosphorylation.
* DW66_4580 [aauR] induces expression of DW66_2273 [aspQ], DW66_4578 [gltL], DW66_4577 [gltK], DW66_4576 [gltJ] and DW66_4575 [gltI].
* L-Glutamate is linked to DW66_4579 [aauS] (relation type not given).
* DW66_0916 [regB] activates DW66_0917 [regA] by phosphorylation.
* DW66_0917 [regA] induces expression of DW66_4766 [UQCRFS1], DW66_4765 [CYTB], DW66_4764 [CYC1], DW66_4081 [ccoN]/DW66_4085 [ccoN], DW66_4082 [ccoO]/DW66_4086 [ccoO], DW66_4083 [ccoQ]/DW66_4087 [ccoQ], DW66_4084 [ccoP]/DW66_4088 [ccoP], DW66_4873 [cydA] and DW66_4872 [cydB].
* DW66_1799 [sagS] activates DW66_4197 [hptB] by phosphorylation.
* DW66_4197 [hptB] activates DW66_4198 [hsbR] by phosphorylation.
* DW66_4198 [hsbR] inhibits DW66_4199 [hsbA] by phosphorylation.
* DW66_4199 [hsbA] inhibits DW66_4233 [flgM].
* DW66_4233 [flgM] inhibits DW66_4184 [fliA].
* DW66_4017 [two-component system, sensor histidine kinase] activates DW66_4197 [hptB] by phosphorylation.
* DW66_2468 [two-component system, sensor histidine kinase] activates DW66_4197 [hptB] by phosphorylation.

[Genes]
* DW66_5739: PAS/PAC sensor signal transduction histidine kinase [K07636; EC 2.7.13.3]
* DW66_5738: transcriptional regulator [K07657]
* DW66_2444: phosphate ABC transporter substrate-binding protein [K02040]
* DW66_3706: OmpA/MotB domain-containing protein [K02040]
* DW66_5747: phosphate binding protein [K02040]
* DW66_3512: integral membrane sensor signal transduction histidine kinase [K07637; EC 2.7.13.3]
* DW66_4467: integral membrane sensor signal transduction histidine kinase [K07637; EC 2.7.13.3]
* DW66_3513: two component transcriptional regulator [K07660]
* DW66_4468: two component transcriptional regulator [K07660]
* DW66_0251: integral membrane sensor signal transduction histidine kinase [K07638; EC 2.7.13.3]
* DW66_0250: osmolarity response regulator [K07659]
* DW66_4285: two component transcriptional regulator [K07662]
* DW66_3517: integral membrane sensor signal transduction histidine kinase [K07639; EC 2.7.13.3]
* DW66_4472: integral membrane sensor signal transduction histidine kinase [K07639; EC 2.7.13.3]
* DW66_3518: two component transcriptional regulator [K07661]
* DW66_4473: two component transcriptional regulator [K07661]
* DW66_4610: protease Do [K04771; EC 3.4.21.107]
* DW66_0340: sensory histidine kinase CreC [K07641; EC 2.7.13.3]
* DW66_0339: DNA-binding response regulator CreB [K07663]
* DW66_3351: RND efflux transporter, MFP subunit [K07799]
* DW66_3350: acriflavin resistance protein [K07788]
* DW66_3349: acriflavin resistance protein [K07789]
* DW66_0817: heavy metal sensor signal transduction histidine kinase [K07644; EC 2.7.13.3]
* DW66_2016: heavy metal sensor signal transduction histidine kinase [K07644; EC 2.7.13.3]
* DW66_3768: sensor histidine kinase [K07644; EC 2.7.13.3]
* DW66_4602: heavy metal sensor signal transduction histidine kinase [K07644; EC 2.7.13.3]
* DW66_5795: ATPase [K07644; EC 2.7.13.3]
* DW66_0818: two component heavy metal response transcriptional regulator [K07665]
* DW66_2017: two component heavy metal response transcriptional regulator [K07665]
* DW66_3769: transcriptional regulator [K07665]
* DW66_4601: two component heavy metal response transcriptional regulator [K07665]
* DW66_5794: transcriptional regulator [K07665]
* DW66_5824: DNA-binding heavy metal response regulator [K07665]
* DW66_5796: cytochrome C [K07796]
* DW66_5800: Cation efflux system protein CusF precursor [K07810]
* DW66_5797: cytochrome C biogenesis protein [K07798]
* DW66_5799: cation transporter [K07787]
* DW66_2384: integral membrane sensor signal transduction histidine kinase [K07645; EC 2.7.13.3]
* DW66_4061: integral membrane sensor signal transduction histidine kinase [K07645; EC 2.7.13.3]
* DW66_2383: transcriptional regulator [K07666]
* DW66_4062: two component transcriptional regulator [K07666]
* DW66_4209: flagellin FliC [K02406]
* DW66_4184: flagellar biosynthesis sigma factor [K02405]
* DW66_4179: flagellar motor protein [K02556]
* DW66_5138: flagellar motor protein MotA [K02556]
* DW66_4003: osmosensitive K+ channel signal transduction histidine kinase [K07646; EC 2.7.13.3]
* DW66_4002: two component transcriptional regulator [K07667]
* DW66_4006: potassium-transporting ATPase subunit A [K01546]
* DW66_4005: potassium-transporting, ATPase subunit B [K01547; EC 7.2.2.6]
* DW66_4004: potassium-transporting, ATPase subunit C [K01548]
* DW66_4619: integral membrane sensor signal transduction histidine kinase [K07649; EC 2.7.13.3]
* DW66_4620: two component transcriptional regulator [K07774]
* DW66_4624: tricarboxylate transport protein TctA [K07793]
* DW66_4623: tricarboxylate transport protein TctB [K07794]
* DW66_4622: tricarboxylate transport protein TctC [K07795]
* DW66_0084: cytochrome oxidase assembly [K02259; EC 1.17.99.9]
* DW66_0021: chromosomal replication initiation protein [K02313]
* DW66_3499: membrane protein [K14205; EC 2.3.2.3]
* DW66_4454: membrane protein [K14205; EC 2.3.2.3]
* DW66_2258: outer membrane porin [K18093; EC 3.4.21.-]
* DW66_4450: outer membrane porin [K18093; EC 3.4.21.-]
* DW66_5551: outer membrane porin [K18093; EC 3.4.21.-]
* DW66_5671: outer membrane porin [K18093; EC 3.4.21.-]
* DW66_1227: integral membrane sensor signal transduction histidine kinase [K19609; EC 2.7.13.3]
* DW66_1589: integral membrane sensor signal transduction histidine kinase [K19609; EC 2.7.13.3]
* DW66_1226: two component transcriptional regulator [K19610]
* DW66_1588: two component transcriptional regulator [K19610]
* DW66_2100: outer membrane receptor FepA [K19611]
* DW66_0174: two component transcriptional regulator [K08083]
* DW66_4794: GDP-mannose 6-dehydrogenase [K00066; EC 1.1.1.132]
* DW66_2475: integral membrane sensor signal transduction histidine kinase [K07675; EC 2.7.13.3]
* DW66_1225: multi-sensor hybrid histidine kinase [K07678; EC 2.7.13.3]
* DW66_1587: multi-sensor hybrid histidine kinase [K07678; EC 2.7.13.3]
* DW66_2476: transcriptional regulator [K07689]
* DW66_3942: DNA-binding response regulator GacA [K07689]
* DW66_1676: carbon storage regulator CsrA [K03563]
* DW66_3743: carbon storage regulator [K03563]
* DW66_4249: carbon storage regulator [K03563]
* DW66_1955: PAS/PAC sensor hybrid histidine kinase [K07679; EC 2.7.13.3]
* DW66_3148: Hpt sensor hybrid histidine kinase [K07679; EC 2.7.13.3]
* DW66_1956: transcriptional regulator [K07690]
* DW66_3147: transcriptional regulator [K07690]
* DW66_4556: transcriptional regulator [K07690]
* DW66_2804: beta-lactamase [K01467; EC 3.5.2.6]
* DW66_0590: transcriptional regulator [K27077]
* DW66_2193: spore coat U domain-containing protein [K27078]
* DW66_2194: spore coat U domain-containing protein [K27078]
* DW66_2195: spore coat U domain-containing protein [K27078]
* DW66_2196: spore coat U domain-containing protein [K27078]
* DW66_2199: spore coat U domain-containing protein [K27078]
* DW66_1809: pili assembly chaperone [K07346]
* DW66_2197: type 1 pili usher pathway chaperone CsuC [K07346]
* DW66_1804: ferrous iron transporter B [K07347]
* DW66_2198: fimbrial biogenesis outer membrane usher protein [K07347]
* DW66_1134: PII uridylyl-transferase [K00990; EC 2.7.7.59]
* DW66_1468: PII uridylyl-transferase [K00990; EC 2.7.7.59]
* DW66_5285: signal transduction histidine kinase, nitrogen specific, NtrB [K07708; EC 2.7.13.3]
* DW66_5286: nitrogen metabolism transcriptional regulator NtrC [K07712]
* DW66_2451: glutamine synthetase [K01915; EC 6.3.1.2]
* DW66_3037: glutamate-putrescine ligase [K01915; EC 6.3.1.2]
* DW66_3427: glutamine synthetase [K01915; EC 6.3.1.2]
* DW66_4331: glutamine synthetase [K01915; EC 6.3.1.2]
* DW66_5283: glutamine synthetase [K01915; EC 6.3.1.2]
* DW66_5429: glutamate-putrescine ligase [K01915; EC 6.3.1.2]
* DW66_5430: glutamine synthetase [K01915; EC 6.3.1.2]
* DW66_5718: glutamate--putrescine ligase [K01915; EC 6.3.1.2]
* DW66_0661: histidine kinase [K07709; EC 2.7.13.3]
* DW66_3063: short-chain fatty acid transporter [K02106]
* DW66_0599: acetyl-CoA acetyltransferase [K00626; EC 2.3.1.9]
* DW66_2075: acetyl-CoA acetyltransferase [K00626; EC 2.3.1.9]
* DW66_3496: beta-ketothiolase [K00626; EC 2.3.1.9]
* DW66_4857: acetyl-CoA acetyltransferase [K00626; EC 2.3.1.9]
* DW66_0268: histidine kinase [K10125; EC 2.7.13.3]
* DW66_4637: integral membrane sensor signal transduction histidine kinase [K10125; EC 2.7.13.3]
* DW66_0267: two component sigma54 specific transcriptional regulator [K10126]
* DW66_4638: two component sigma54 specific transcriptional regulator [K10126]
* DW66_2115: C4-dicarboxylate transporter DctA [K11103]
* DW66_2546: sodium:dicarboxylate symporter [K11103]
* DW66_3511: C4-dicarboxylate transporter DctA [K11103]
* DW66_4466: C4-dicarboxylate transporter DctA [K11103]
* DW66_0943: RNA polymerase factor sigma-54 [K03092]
* DW66_0646: fimbrial protein pilin [K02650]
* DW66_0107: multi-sensor signal transduction histidine kinase [K11383; EC 2.7.13.3]
* DW66_0108: two component sigma54 specific transcriptional regulator [K11384]
* DW66_3657: chemotaxis protein CheR [K00575; EC 2.1.1.80]
* DW66_4230: protein-glutamate O-methyltransferase [K00575; EC 2.1.1.80]
* DW66_2963: signal transduction histidine kinase with CheB and CheR activity [K13924; EC 2.1.1.80, 3.1.1.61]
* DW66_0321: methyl-accepting chemotaxis sensory transducer [K03406]
* DW66_0324: methyl-accepting chemotaxis sensory transducer [K03406]
* DW66_0577: methyl-accepting chemotaxis sensory transducer [K03406]
* DW66_0601: methyl-accepting chemotaxis sensory transducer [K03406]
* DW66_0797: methyl-accepting chemotaxis sensory transducer with Pas/Pac sensor [K03406]
* DW66_1746: methyl-accepting chemotaxis sensory transducer [K03406]
* DW66_1976: methyl-accepting chemotaxis sensory transducer [K03406]
* DW66_2108: methyl-accepting chemotaxis sensory transducer [K03406]
* DW66_2436: methyl-accepting chemotaxis sensory transducer [K03406]
* DW66_2647: methyl-accepting chemotaxis sensory transducer [K03406]
* DW66_2788: methyl-accepting chemotaxis sensory transducer [K03406]
* DW66_3149: pili assembly chaperone [K03406]
* DW66_3321: methyl-accepting chemotaxis sensory transducer [K03406]
* DW66_3613: pili assembly chaperone [K03406]
* DW66_4428: methyl-accepting chemotaxis protein [K03406]
* DW66_4672: methyl-accepting chemotaxis sensory transducer with Cache sensor [K03406]
* DW66_4880: methyl-accepting chemotaxis sensory transducer [K03406]
* DW66_5254: methyl-accepting chemotaxis sensory transducer [K03406]
* DW66_5255: methyl-accepting chemotaxis sensory transducer [K03406]
* DW66_1966: methyl-accepting chemotaxis sensory transducer [K03776]
* DW66_2116: methyl-accepting chemotaxis sensory transducer with Pas/Pac sensor [K03776]
* DW66_3772: aerotaxis receptor Aer [K03776]
* DW66_3937: Pas/Pac sensor-containing chemotaxis sensory transducer [K03776]
* DW66_4305: methyl-accepting chemotaxis sensory transducer with Pas/Pac sensor [K03776]
* DW66_4175: purine-binding chemotaxis protein CheW [K03408]
* DW66_4176: CheW protein [K03408]
* DW66_4181: CheA signal transduction histidine kinase [K03407; EC 2.7.13.3]
* DW66_4183: response regulator receiver protein [K03413]
* DW66_3656: CheB methylesterase [K03412; EC 3.1.1.61, 3.5.1.44]
* DW66_4180: chemotaxis-specific methylesterase [K03412; EC 3.1.1.61, 3.5.1.44]
* DW66_0824: response regulator receiver modulated CheW protein [K03415]
* DW66_1986: response regulator receiver modulated CheW protein [K03415]
* DW66_4231: chemotaxis protein CheV [K03415]
* DW66_5224: methyl-accepting chemotaxis sensory transducer [K02660]
* DW66_5225: CheW protein [K02659]
* DW66_5223: CheA signal transduction histidine kinase [K06596]
* DW66_5227: response regulator receiver protein [K02657]
* DW66_5226: response regulator receiver protein [K02658]
* DW66_5222: CheW domain-containing protein [K06598]
* DW66_1088: CheR-like methyltransferase [K13486]
* DW66_1422: CheR-like methyltransferase [K13486]
* DW66_1086: methyl-accepting chemotaxis sensory transducer [K13487]
* DW66_1420: methyl-accepting chemotaxis sensory transducer [K13487]
* DW66_1087: CheW protein [K13488]
* DW66_1421: CheW protein [K13488]
* DW66_1089: CheW protein [K13489]
* DW66_1423: CheW protein [K13489]
* DW66_1090: CheA signal transduction histidine kinase [K13490]
* DW66_1424: CheA signal transduction histidine kinase [K13490]
* DW66_1091: chemotaxis-specific methylesterase [K13491; EC 3.1.1.61]
* DW66_1425: chemotaxis-specific methylesterase [K13491; EC 3.1.1.61]
* DW66_1092: response regulator receiver modulated diguanylate cyclase [K11444; EC 2.7.7.65]
* DW66_1426: response regulator receiver modulated diguanylate cyclase [K11444; EC 2.7.7.65]
* DW66_2192: GAF sensor signal transduction histidine kinase [K11354; EC 2.7.13.3]
* DW66_3316: PAS/PAC sensor signal transduction histidine kinase [K14986; EC 2.7.13.3]
* DW66_4214: sigma-54 dependent transcription regulator [K10941]
* DW66_4207: PAS/PAC sensor signal transduction histidine kinase [K10942; EC 2.7.13.3]
* DW66_4206: two component transcriptional regulator [K10943]
* DW66_4579: integral membrane sensor signal transduction histidine kinase [K17060; EC 2.7.13.3]
* DW66_4580: two component sigma54 specific transcriptional regulator [K17061]
* DW66_4578: glutamate-aspartate ABC transporter ATP-binding protein [K10004; EC 7.4.2.1]
* DW66_4577: polar amino acid ABC transporter inner membrane subunit [K10002]
* DW66_4576: glutamate/aspartate ABC transporter permease [K10003]
* DW66_4575: extracellular solute-binding protein [K10001]
* DW66_2273: glutaminase-asparaginase [K05597; EC 3.5.1.38]
* DW66_0432: cAMP-regulatory protein [K10914]
* DW66_3549: transcriptional regulator CRP/FNR [K10914]
* DW66_2298: glutaminase [K01425; EC 3.5.1.2]
* DW66_0916: integral membrane sensor signal transduction histidine kinase [K15011; EC 2.7.13.3]
* DW66_0917: transcriptional regulator [K15012]
* DW66_4766: ubiquinol-cytochrome c reductase, iron-sulfur subunit [K00411; EC 7.1.1.8]
* DW66_4765: cytochrome b/b6 domain-containing protein [K00412]
* DW66_4764: ubiquinol-cytochrome c reductase, cytochrome c1 [K00413]
* DW66_4081: cbb3-type cytochrome c oxidase subunit I [K00404; EC 7.1.1.9]
* DW66_4085: cbb3-type cytochrome c oxidase subunit I [K00404; EC 7.1.1.9]
* DW66_4082: cbb3-type cytochrome c oxidase subunit II [K00405]
* DW66_4086: cbb3-type cytochrome c oxidase subunit II [K00405]
* DW66_4083: cbb3-type cytochrome c oxidase, CcoQ subunit [K00407]
* DW66_4087: cbb3-type cytochrome c oxidase, CcoQ subunit [K00407]
* DW66_4084: cbb3-type cytochrome c oxidase subunit III [K00406]
* DW66_4088: cbb3-type cytochrome c oxidase subunit III [K00406]
* DW66_4873: cytochrome bd ubiquinol oxidase subunit I [K00425; EC 7.1.1.7]
* DW66_4872: cytochrome d ubiquinol oxidase subunit II [K00426; EC 7.1.1.7]
* DW66_5157: type I secretion outer membrane protein TolC [K12340]
* DW66_3061: polysaccharide export protein [K01991]
* DW66_1822: protein tyrosine phosphatase [K25307; EC 3.1.3.48]
* DW66_1734: UDP-N-acetylglucosamine 2-epimerase [K01791; EC 5.1.3.14]
* DW66_0141: RNA polymerase sigma-24 factor [K23514]
* DW66_0362: RNA polymerase sigma factor [K23514]
* DW66_3343: RNA polymerase sigma-29 factor [K23514]
* DW66_0140: anti-FecI sigma factor FecR [K07165]
* DW66_0361: amino acid ABC transporter substrate-binding protein [K07165]
* DW66_0706: anti-FecI sigma factor FecR [K07165]
* DW66_0896: anti-FecI sigma factor FecR [K07165]
* DW66_0995: anti-FecI sigma factor FecR [K07165]
* DW66_1320: anti-FecI sigma factor FecR [K07165]
* DW66_2554: transmembrane sensor [K07165]
* DW66_3342: anti-FecI sigma factor FecR [K07165]
* DW66_4824: anti-FecI sigma factor FecR [K07165]
* DW66_1799: histidine kinase [K20973; EC 2.7.13.3]
* DW66_4017: integral membrane sensor hybrid histidine kinase [K20974; EC 2.7.13.3]
* DW66_2468: PAS/PAC sensor hybrid histidine kinase [K20975; EC 2.7.13.3]
* DW66_4197: Hpt protein [K20976]
* DW66_4198: response regulator receiver protein [K20977]
* DW66_4199: anti-sigma-factor antagonist [K20978]
* DW66_4233: anti-sigma-28 factor FlgM [K02398]
